De Novo Triacylglycerol Biosynthesis TG(19:0/22:0/i-19:0) (SMP0108963, PW110006)

Organism: Bos taurus
Category: Metabolic
Propagated by homology from PW034344

Description
A triglyceride (TG, triacylglycerol, TAG, or triacylglyceride) is an ester derived from glycerol and three fatty acids. Triglycerides are the main constituents of body fat in humans and other animals, as well as vegetable fat. They are also present in the blood to enable the bidirectional transference of adipose fat and blood glucose from the liver, and are a major component of human skin oils (Wikipedia). De novo biosynthesis of triglycerides is also known as the phosphatidic acid pathway, and it is mainly associated with the liver and adipose tissue. All membrane-localized enzymes are coloured dark green in the image. First, dihydroxyacetone phosphate (or glycerone phosphate) from glycolysis is used by the cytosolic enzyme glycerol-3-phosphate dehydrogenase [NAD(+)] to synthesize sn-glycerol 3-phosphate. Second, the mitochondrial outer membrane enzyme glycerol-3-phosphate acyltransferase esterifies an acyl-group to the sn-1 position of sn-glycerol 3-phosphate to form 1-acyl-sn-glycerol 3-phosphate (lysophosphatidic acid or LPA). The next three steps are localized to the endoplasmic reticulum membrane. The enzyme 1-acyl-sn-glycerol-3-phosphate acyltransferase converts LPA into phosphatidic acid (1,2-diacyl-sn-glycerol 3-phosphate) by esterifying an acyl-group to the sn-2 position of the glycerol backbone. Next, magnesium-dependent phosphatidate phosphatase catalyzes the conversion of phosphatidic acid into diacylglycerol. Last, the enzyme diacylglycerol O-acyltransferase synthesizes triacylglycerol from diacylglycerol and a fatty acyl-CoA.

Reactions and transport
1. NADH + Dihydroxyacetone phosphate + Hydrogen Ion => NAD + Glycerol 3-phosphate; enzyme: Glycerol-3-phosphate dehydrogenase [NAD(+)], cytoplasmic (GPD1)
2. Nonadecanoyl-CoA + Glycerol 3-phosphate => Coenzyme A + LPA(19:0/0:0); enzyme: Dihydroxyacetone phosphate acyltransferase (GNPAT)
3. Transport: LPA(19:0/0:0) [Mitochondrial Outer Membrane] => LPA(19:0/0:0) [Endoplasmic Reticulum Membrane]
4. Docosanoyl-CoA + LPA(19:0/0:0) => Coenzyme A + PA(19:0/22:0); enzyme: 1-acyl-sn-glycerol-3-phosphate acyltransferase alpha (AGPAT1)
5. PA(19:0/22:0) + Water => Phosphate + DG(19:0/22:0/0:0); enzyme: Lipin 1 (LPIN1)
6. Isononadecanoyl-CoA + DG(19:0/22:0/0:0) => Coenzyme A + TG(19:0/22:0/i-19:0); enzyme: Diacylglycerol O-acyltransferase 1 (DGAT1)

Linked pathways
Glycolysis via Dihydroxyacetone phosphate

Proteins
Glycerol-3-phosphate dehydrogenase [NAD(+)], cytoplasmic (GPD1, Q5EA88); Dihydroxyacetone phosphate acyltransferase (GNPAT, A4IF87); Lipin 1 (LPIN1, E1BPE8); Diacylglycerol O-acyltransferase 1 (DGAT1, Q8MK44); 1-acyl-sn-glycerol-3-phosphate acyltransferase alpha (AGPAT1, Q95JH2)

Metabolites
Coenzyme A; DG(19:0/22:0/0:0); Dihydroxyacetone phosphate; Docosanoyl-CoA; Glycerol 3-phosphate; Hydrogen Ion; Isononadecanoyl-CoA; LPA(19:0/0:0); NAD; NADH; Nonadecanoyl-CoA; PA(19:0/22:0); Phosphate; TG(19:0/22:0/i-19:0); Water

References
PMID 8944226